Purine and Pyrimidine Biosynthesis in Rubrobacter xylanophilus DSM 9941
Subsystem of EMBL GEMs Rubrobacter xylanophilus DSM 9941, a genome-scale metabolic model of Rubrobacter xylanophilus DSM 9941. It holds 22 reactions and 25 genes.
The model file names no subsystems; reactions are grouped by the subsystem or pathway that their identifiers have in BiGG, VMH, KEGG or MetaCyc, so a group may be only a fragment of its pathway.

1. Adenylosuccinate synthase (ADSS), EC 6.3.4.4
   L-Aspartate + GTP + IMP → N6-(1,2-Dicarboxyethyl)-AMP + GDP + 2 H+ + Phosphate  (cytosol)
   Genes: WP_011563974.1

2. Adenylsuccinate lyase (ADSL1r), EC 4.3.2.2
   N6-(1,2-Dicarboxyethyl)-AMP ⇌ AMP + Fumarate  (cytosol)
   Genes: WP_011563976.1

3. Adenylosuccinate lyase (ADSL2r), EC 4.3.2.2
   (S)-2-[5-Amino-1-(5-phospho-D-ribosyl)imidazole-4-carboxamido]succinate ⇌ 5-Amino-1-(5-Phospho-D-ribosyl)imidazole-4-carboxamide + Fumarate  (cytosol)
   Genes: WP_011563976.1

4. Phosphoribosylaminoimidazolecarboxamide formyltransferase (AICART), EC 2.1.2.3
   10-Formyltetrahydrofolate + 5-Amino-1-(5-Phospho-D-ribosyl)imidazole-4-carboxamide ⇌ 5-Formamido-1-(5-phospho-D-ribosyl)imidazole-4-carboxamide + 5,6,7,8-Tetrahydrofolate  (cytosol)
   Genes: WP_011563984.1

5. IMP cyclohydrolase (IMPC), EC 3.5.4.10
   H2O + IMP ⇌ 5-Formamido-1-(5-phospho-D-ribosyl)imidazole-4-carboxamide  (cytosol)
   Genes: WP_011563984.1

6. Phosphoribosylglycinamide formyltransferase (GARFT), EC 2.1.2.2
   10-Formyltetrahydrofolate + N1-(5-Phospho-D-ribosyl)glycinamide ⇌ N2-Formyl-N1-(5-phospho-D-ribosyl)glycinamide + H+ + 5,6,7,8-Tetrahydrofolate  (cytosol)
   Genes: WP_011563983.1

7. Phosphoribosylformylglycinamidine synthase (PRFGS), EC 6.3.5.3
   ATP + N2-Formyl-N1-(5-phospho-D-ribosyl)glycinamide + L-Glutamine + H2O → ADP + 2-(Formamido)-N1-(5-phospho-D-ribosyl)acetamidine + L-Glutamate + H+ + Phosphate  (cytosol)
   Genes: WP_011563980.1 or WP_011565005.1 or (WP_011563979.1 and WP_011563980.1)

8. Phosphoribosylaminoimidazole synthase (PRAIS), EC 6.3.3.1
   ATP + 2-(Formamido)-N1-(5-phospho-D-ribosyl)acetamidine → ADP + 5-amino-1-(5-phospho-D-ribosyl)imidazole + 2 H+ + Phosphate  (cytosol)
   Genes: WP_011563982.1

9. Phosphoribosylaminoimidazole carboxylase (AIRC2), EC 6.3.4.18
   5-amino-1-(5-phospho-D-ribosyl)imidazole + ATP + Bicarbonate → 5-phosphoribosyl-5-carboxyaminoimidazole + ADP + H+ + Phosphate  (cytosol)
   Genes: WP_011565969.1

10. Phosphoribosylaminoimidazole carboxylase (mutase rxn) (AIRC3), EC 5.4.99.18
   5-amino-1-(5-phospho-D-ribosyl)imidazole-4-carboxylate ⇌ 5-phosphoribosyl-5-carboxyaminoimidazole  (cytosol)
   Genes: WP_011565969.1

11. Aspartate carbamoyltransferase (ASPCT), EC 2.1.3.2
   L-Aspartate + Carbamoyl phosphate → N-Carbamoyl-L-aspartate + H+ + Phosphate  (cytosol)
   Genes: WP_011564459.1 or WP_011565768.1

12. Dihydroorotase (DHORTS), EC 3.5.2.3
   (S)-Dihydroorotate + H2O ⇌ N-Carbamoyl-L-aspartate + H+  (cytosol)
   Genes: WP_011563352.1 or WP_011564458.1

13. CTP synthase (glutamine) (CTPS2), EC 6.3.4.2
   ATP + L-Glutamine + H2O + UTP → ADP + CTP + L-Glutamate + 2 H+ + Phosphate  (cytosol)
   Genes: WP_011564427.1

14. Dihydoorotic acid dehydrogenase  irreversible (DHORDi), EC 1.3.99.11
   (S)-Dihydroorotate + O2 → Hydrogen peroxide + Orotate  (cytosol)

15. Orotate phosphoribosyltransferase (ORPT), EC 2.4.2.10
   Orotidine 5'-phosphate + Diphosphate ⇌ Orotate + 5-Phospho-alpha-D-ribose 1-diphosphate  (cytosol)
   Genes: WP_011565245.1

16. Glutamine phosphoribosyldiphosphate amidotransferase (GLUPRT), EC 2.4.2.14
   L-Glutamine + H2O + 5-Phospho-alpha-D-ribose 1-diphosphate → L-Glutamate + Diphosphate + 5-Phospho-beta-D-ribosylamine  (cytosol)
   Genes: WP_011563981.1

17. Phosphoribosylglycinamide synthase (PRAGSr), EC 6.3.4.13
   ATP + Glycine + 5-Phospho-beta-D-ribosylamine ⇌ ADP + N1-(5-Phospho-D-ribosyl)glycinamide + H+ + Phosphate  (cytosol)
   Genes: WP_011563975.1

18. IMP dehydrogenase (IMPD), EC 1.1.1.205
   H2O + IMP + NAD+ → H+ + NADH + Xanthosine 5'-phosphate  (cytosol)
   Genes: WP_011563576.1 or WP_011563789.1 or WP_011563801.1 or WP_011566076.1

19. GMP synthase (GMPS), EC 6.3.5.2
   ATP + Ammonium + Xanthosine 5'-phosphate → AMP + GMP + 2 H+ + Diphosphate  (cytosol)
   Genes: WP_011563802.1 or WP_049761236.1

20. GMP synthase (GMPS2), EC 6.3.5.2
   ATP + L-Glutamine + H2O + Xanthosine 5'-phosphate → AMP + L-Glutamate + GMP + 2 H+ + Diphosphate  (cytosol)
   Genes: WP_011563802.1 or WP_049761236.1

21. Orotidine-5'-phosphate decarboxylase (OMPDC), EC 4.1.1.23
   H+ + Orotidine 5'-phosphate → CO2 + UMP  (cytosol)
   Genes: WP_011565243.1

22. Phosphoribosylaminoimidazolesuccinocarboxamide synthase (PRASCSi), EC 6.3.2.6
   5-amino-1-(5-phospho-D-ribosyl)imidazole-4-carboxylate + L-Aspartate + ATP → (S)-2-[5-Amino-1-(5-phospho-D-ribosyl)imidazole-4-carboxamido]succinate + ADP + H+ + Phosphate  (cytosol)
   Genes: WP_011563977.1

Genes: WP_011563976.1, WP_011563974.1, WP_011563984.1, WP_011565969.1, WP_011564459.1, WP_011565768.1, WP_011564427.1, WP_011563352.1, WP_011564458.1, WP_011563983.1, WP_011563981.1, WP_011563802.1, WP_049761236.1, WP_011563576.1, WP_011563789.1, WP_011563801.1, WP_011566076.1, WP_011565243.1, WP_011565245.1, WP_011563975.1, WP_011563982.1, WP_011563977.1, WP_011563980.1, WP_011565005.1, WP_011563979.1